# Biosynthesis of cofactors - Aeromonas hydrophila J-1 (part 2 of 2)
KEGG pathway ahj01240
Organism: Aeromonas hydrophila J-1 (Prokaryotes > Bacteria > other Gammaproteobacteria > Aeromonas)
Derived from the reference map by orthology, which does not show that the pathway is active here.

De novo pyrimidine biosynthesis, glutamine (+ PRPP) => UMP (module M00051, complete in this genome):
4) (S)-Dihydroorotate => Orotate. (S)-Dihydroorotate + Quinone <=> Orotate + Hydroquinone (R01868, EC 1.3.5.2). Catalysed by dihydroorotate dehydrogenase: V469_11555.
5) Orotate + 5-Phospho-alpha-D-ribose 1-diphosphate => Orotidine 5'-phosphate. Orotidine 5'-phosphate + Diphosphate <=> Orotate + 5-Phospho-alpha-D-ribose 1-diphosphate (R01870, EC 2.4.2.10). Catalysed by orotate phosphoribosyltransferase: pyrE (V469_00505).
6) Orotidine 5'-phosphate => UMP. Orotidine 5'-phosphate <=> UMP + CO2 (R00965, EC 4.1.1.23). Catalysed by orotidine-5'-phosphate decarboxylase: V469_13270.

Pyrimidine ribonucleotide biosynthesis, UMP => UDP/UTP,CDP/CTP (module M00052, complete in this genome):
1) UMP <=> UDP. ATP + UMP <=> ADP + UDP (R00158, EC 2.7.4.22). Catalysed by uridylate kinase: V469_16870.
2) UDP <=> UTP. ATP + UDP <=> ADP + UTP (R00156, EC 2.7.4.6). Catalysed by nucleoside-diphosphate kinase: V469_13550.
3) UTP => CTP. ATP + UTP + Ammonia <=> ADP + Orthophosphate + CTP (R00571, EC 6.3.4.2). Catalysed by CTP synthase: pyrG (V469_18950). Alternatively: ATP + UTP + L-Glutamine + H2O <=> ADP + Orthophosphate + CTP + L-Glutamate (R00573, EC 6.3.4.2). Catalysed by CTP synthase: pyrG.
4) CTP <=> CDP. ATP + CDP <=> ADP + CTP (R00570, EC 2.7.4.6). Catalysed by nucleoside-diphosphate kinase: V469_13550.

NAD biosynthesis, aspartate => quinolinate => NAD (module M00115, complete in this genome):
1) L-Aspartate => Iminoaspartate. L-Aspartate + Oxygen <=> Iminoaspartate + Hydrogen peroxide (R00481, EC 1.4.3.16). Catalysed by L-aspartate oxidase: V469_19085.
2) Iminoaspartate => Quinolinate. Quinolinate + 2 H2O + Orthophosphate <=> Iminoaspartate + Glycerone phosphate (R04292, EC 2.5.1.72). Catalysed by quinolinate synthase: V469_03390.
3) Quinolinate => Nicotinate D-ribonucleotide. Nicotinate D-ribonucleotide + Diphosphate + CO2 <=> Quinolinate + 5-Phospho-alpha-D-ribose 1-diphosphate (R03348, EC 2.4.2.19). Catalysed by nicotinate-nucleotide pyrophosphorylase (carboxylating): V469_02120.
4) Nicotinate D-ribonucleotide => Deamino-NAD+. ATP + Nicotinate D-ribonucleotide <=> Diphosphate + Deamino-NAD+ (R03005, EC 2.7.7.18). Catalysed by nicotinate-nucleotide adenylyltransferase: V469_05205.
5) Deamino-NAD+ => NAD+. ATP + Deamino-NAD+ + L-Glutamine + H2O <=> AMP + Diphosphate + NAD+ + L-Glutamate (R00257, EC 6.3.5.1). Catalysed by NAD+ synthase (glutamine-hydrolysing): V469_19590.

Coenzyme A biosynthesis, pantothenate => CoA (module M00120, complete in this genome):
1) Pantothenate => D-4'-Phosphopantothenate. ATP + Pantothenate <=> ADP + D-4'-Phosphopantothenate (R03018, EC 2.7.1.33). Catalysed by type I pantothenate kinase: V469_01250.
2) D-4'-Phosphopantothenate => (R)-4'-Phosphopantothenoyl-L-cysteine. CTP + D-4'-Phosphopantothenate + L-Cysteine <=> CMP + Diphosphate + (R)-4'-Phosphopantothenoyl-L-cysteine (R04231, EC 6.3.2.5). Catalysed by phosphopantothenoylcysteine decarboxylase / phosphopantothenate---cysteine ligase: V469_22420.
3) (R)-4'-Phosphopantothenoyl-L-cysteine => Pantetheine 4'-phosphate. (R)-4'-Phosphopantothenoyl-L-cysteine <=> Pantetheine 4'-phosphate + CO2 (R03269, EC 4.1.1.36). Catalysed by phosphopantothenoylcysteine decarboxylase / phosphopantothenate---cysteine ligase: V469_22420.
4) Pantetheine 4'-phosphate => Dephospho-CoA. ATP + Pantetheine 4'-phosphate <=> Diphosphate + Dephospho-CoA (R03035, EC 2.7.7.3). Catalysed by pantetheine-phosphate adenylyltransferase: V469_22385.
5) Dephospho-CoA => CoA. ATP + Dephospho-CoA <=> ADP + CoA (R00130, EC 2.7.1.24). Catalysed by dephospho-CoA kinase: coaE (V469_02095).

Biotin biosynthesis, pimeloyl-ACP/CoA => biotin (module M00123, complete in this genome):
1) Pimeloyl-[acyl-carrier protein] => 8-Amino-7-oxononanoate. Pimeloyl-[acyl-carrier protein] + L-Alanine <=> 8-Amino-7-oxononanoate + Acyl-carrier protein + CO2 (R10124, EC 2.3.1.47). Catalysed by 8-amino-7-oxononanoate synthase: V469_14980.
2) New starting compound: Pimeloyl-CoA => 8-Amino-7-oxononanoate. Pimeloyl-CoA + L-Alanine <=> 8-Amino-7-oxononanoate + CoA + CO2 (R03210, EC 2.3.1.47). Catalysed by 8-amino-7-oxononanoate synthase: V469_14980.
3) 8-Amino-7-oxononanoate => 7,8-Diaminononanoate. S-Adenosyl-L-methionine + 8-Amino-7-oxononanoate <=> S-Adenosyl-4-methylthio-2-oxobutanoate + 7,8-Diaminononanoate (R03231, EC 2.6.1.62). Catalysed by adenosylmethionine---8-amino-7-oxononanoate aminotransferase: V469_14990.
4) 7,8-Diaminononanoate => Dethiobiotin. ATP + 7,8-Diaminononanoate + CO2 <=> ADP + Orthophosphate + Dethiobiotin (R03182, EC 6.3.3.3). Catalysed by dethiobiotin synthetase: bioD (V469_14970).
5) Dethiobiotin => Biotin. Dethiobiotin + Sulfur donor + 2 S-Adenosyl-L-methionine + 2 e- + 2 H+ <=> Biotin + 2 L-Methionine + 2 5'-Deoxyadenosine (R01078, EC 2.8.1.6). Catalysed by biotin synthase: V469_14985.

Molybdenum cofactor biosynthesis, GTP => molybdenum cofactor (module M00880, complete in this genome):
1) GTP => (8S)-3',8-Cyclo-7,8-dihydroguanosine 5'-triphosphate. GTP + S-Adenosyl-L-methionine + Reduced acceptor <=> (8S)-3',8-Cyclo-7,8-dihydroguanosine 5'-triphosphate + 5'-Deoxyadenosine + L-Methionine + Acceptor (R09394, EC 4.1.99.22). Catalysed by GTP 3',8-cyclase: moaA (V469_14500).
2) (8S)-3',8-Cyclo-7,8-dihydroguanosine 5'-triphosphate => Precursor Z. (8S)-3',8-Cyclo-7,8-dihydroguanosine 5'-triphosphate + H2O <=> Precursor Z + Diphosphate (R11372, EC 4.6.1.17). Catalysed by cyclic pyranopterin monophosphate synthase: moaC (V469_14450).
3) Precursor Z => Molybdopterin. Precursor Z + 2 Thiocarboxy-[sulfur-carrier protein] <=> Molybdopterin + 2 Sulfur-carrier protein (R09395, EC 2.8.1.12). Catalysed by molybdopterin synthase catalytic subunit: V469_14440.
4) Molybdopterin => Adenylated molybdopterin. ATP + Molybdopterin <=> Diphosphate + Adenylated molybdopterin (R09726, EC 2.7.7.75). Catalysed by molybdopterin adenylyltransferase: V469_14455; molybdopterin adenylyltransferase: V469_04550.
5) Adenylated molybdopterin => Molybdoenzyme molybdenum cofactor. Adenylated molybdopterin + Molybdate <=> Molybdoenzyme molybdenum cofactor + AMP + H2O (R09735, EC 2.10.1.1). Catalysed by molybdopterin molybdotransferase: V469_06095, V469_14410.

Adenine ribonucleotide biosynthesis, IMP => ADP,ATP (module M00049, complete in this genome):
1) IMP => N6-(1,2-Dicarboxyethyl)-AMP. GTP + IMP + L-Aspartate <=> GDP + Orthophosphate + N6-(1,2-Dicarboxyethyl)-AMP (R01135, EC 6.3.4.4). Catalysed by adenylosuccinate synthase: V469_05915.
2) N6-(1,2-Dicarboxyethyl)-AMP => AMP. N6-(1,2-Dicarboxyethyl)-AMP <=> Fumarate + AMP (R01083, EC 4.3.2.2). Catalysed by adenylosuccinate lyase: V469_15625.
3) AMP => ADP. ATP + AMP <=> 2 ADP (R00127, EC 2.7.4.3). Catalysed by adenylate kinase: V469_09435.
4) ADP => ATP. ATP + NDP <=> ADP + Nucleoside triphosphate (R00331, EC 2.7.4.6). Catalysed by nucleoside-diphosphate kinase: V469_13550.

C1-unit interconversion, prokaryotes (module M00140, complete in this genome):
1) Tetrahydrofolate => 5,10-Methylenetetrahydrofolate. 5,10-Methylenetetrahydrofolate + Glycine + H2O <=> Tetrahydrofolate + L-Serine (R00945, EC 2.1.2.1). Catalysed by glycine hydroxymethyltransferase: V469_04775.
2) 5,10-Methylenetetrahydrofolate <=> 5,10-Methenyltetrahydrofolate. 5,10-Methylenetetrahydrofolate + NADP+ <=> 5,10-Methenyltetrahydrofolate + NADPH (R01220, EC 1.5.1.5). Catalysed by methylenetetrahydrofolate dehydrogenase (NADP+) / methenyltetrahydrofolate cyclohydrolase: V469_13060.
3) 5,10-Methenyltetrahydrofolate <=> 10-Formyltetrahydrofolate. 5,10-Methenyltetrahydrofolate + H2O <=> 10-Formyltetrahydrofolate + H+ (R01655, EC 3.5.4.9). Catalysed by methylenetetrahydrofolate dehydrogenase (NADP+) / methenyltetrahydrofolate cyclohydrolase: V469_13060.
4) 10-Formyltetrahydrofolate => Tetrahydrofolate. Tetrahydrofolate + Formate + ATP <=> ADP + Orthophosphate + 10-Formyltetrahydrofolate (R00943, EC 6.3.4.3). Catalysed by formate--tetrahydrofolate ligase: V469_14395.

Lipoic acid biosynthesis, plants and bacteria, octanoyl-ACP => dihydrolipoyl-E2/H (module M00881, complete in this genome):
1) Octanoyl-[acp] => [Lipoyl-carrier protein E2]-N6-octanoyl-L-lysine. Octanoyl-[acp] + Lipoyl-carrier protein E2 <=> [Lipoyl-carrier protein E2]-N6-octanoyl-L-lysine + Acyl-carrier protein (R12427, EC 2.3.1.181). Catalysed by lipoyl(octanoyl) transferase: V469_05155.
2) [Lipoyl-carrier protein E2]-N6-octanoyl-L-lysine => Enzyme N6-(dihydrolipoyl)lysine. [Lipoyl-carrier protein E2]-N6-octanoyl-L-lysine + [Fe-S] cluster scaffold protein carrying a [4Fe-4S]2+ cluster + 2 S-Adenosyl-L-methionine + 2 Reduced [2Fe-2S] ferredoxin + 8 H+ <=> Enzyme N6-(dihydrolipoyl)lysine + [Fe-S] cluster scaffold protein + 2 Hydrogen sulfide + 4 Fe2+ + 2 L-Methionine + 2 5'-Deoxyadenosine + 2 Oxidized [2Fe-2S] ferredoxin (R12423, EC 2.8.1.8). Catalysed by lipoyl synthase: V469_05145.
3) From the substrate of step 1: Octanoyl-[acp] => [Glycine cleavage system H]-N6-octanoyl-L-lysine. Octanoyl-[acp] + Glycine cleavage system H <=> [Glycine cleavage system H]-N6-octanoyl-L-lysine + Acyl-carrier protein (R12428, EC 2.3.1.181). Catalysed by lipoyl(octanoyl) transferase: V469_05155.
4) [Glycine cleavage system H]-N6-octanoyl-L-lysine => Dihydrolipoylprotein. [Glycine cleavage system H]-N6-octanoyl-L-lysine + [Fe-S] cluster scaffold protein carrying a [4Fe-4S]2+ cluster + 2 S-Adenosyl-L-methionine + 2 Reduced [2Fe-2S] ferredoxin + 8 H+ <=> Dihydrolipoylprotein + [Fe-S] cluster scaffold protein + 2 Hydrogen sulfide + 4 Fe2+ + 2 L-Methionine + 2 5'-Deoxyadenosine + 2 Oxidized [2Fe-2S] ferredoxin (R12424, EC 2.8.1.8). Catalysed by lipoyl synthase: V469_05145.

Glutathione biosynthesis, glutamate => glutathione (module M00118, complete in this genome):
1) L-Glutamate => gamma-L-Glutamyl-L-cysteine. ATP + L-Glutamate + L-Cysteine <=> ADP + Orthophosphate + gamma-L-Glutamyl-L-cysteine (R00894, EC 6.3.2.2). Catalysed by glutamate---cysteine ligase: V469_19475.
2) gamma-L-Glutamyl-L-cysteine => Glutathione. ATP + gamma-L-Glutamyl-L-cysteine + Glycine <=> ADP + Orthophosphate + Glutathione (R00497, EC 6.3.2.3). Catalysed by glutathione synthase: V469_05810.

Pimeloyl-ACP biosynthesis, BioC-BioH pathway, malonyl-ACP => pimeloyl-ACP (module M00572, partly present):
1) Malonyl-[acyl-carrier protein] => Malonyl-[acp] methyl ester. S-Adenosyl-L-methionine + Malonyl-[acyl-carrier protein] <=> S-Adenosyl-L-homocysteine + Malonyl-[acp] methyl ester (R09543, EC 2.1.1.197). Catalysed by malonyl-CoA O-methyltransferase: V469_14975.
2) Malonyl-[acp] methyl ester => 3-Ketoglutaryl-[acp] methyl ester. Malonyl-[acp] methyl ester + Malonyl-[acyl-carrier protein] <=> 3-Ketoglutaryl-[acp] methyl ester + CO2 + Acyl-carrier protein (R10115, EC 2.3.1.179, 2.3.1.41). Catalysed by 3-oxoacyl-[acyl-carrier-protein] synthase I: V469_04525, V469_12725; 3-oxoacyl-[acyl-carrier-protein] synthase II: V469_04540, V469_11385.
3) 3-Ketoglutaryl-[acp] methyl ester => 3-Hydroxyglutaryl-[acp] methyl ester. 3-Ketoglutaryl-[acp] methyl ester + NADPH + H+ <=> 3-Hydroxyglutaryl-[acp] methyl ester + NADP+ (R10116, EC 1.1.1.100). Catalysed by 3-oxoacyl-[acyl-carrier protein] reductase: fabG (V469_04535), fabG (V469_09985), fabG (V469_11375).
4) 3-Hydroxyglutaryl-[acp] methyl ester => Enoylglutaryl-[acp] methyl ester. 3-Hydroxyglutaryl-[acp] methyl ester <=> Enoylglutaryl-[acp] methyl ester + H2O (R10117, EC 4.2.1.59). Catalysed by 3-hydroxyacyl-[acyl-carrier-protein] dehydratase: V469_16820.
5) Enoylglutaryl-[acp] methyl ester => Glutaryl-[acp] methyl ester. Reaction R10118. No gene is listed for this step.
6) Glutaryl-[acp] methyl ester => 3-Ketopimeloyl-[acp] methyl ester. Glutaryl-[acp] methyl ester + Malonyl-[acyl-carrier protein] <=> 3-Ketopimeloyl-[acp] methyl ester + CO2 + Acyl-carrier protein (R10119, EC 2.3.1.179, 2.3.1.41). Catalysed by 3-oxoacyl-[acyl-carrier-protein] synthase I: V469_04525, V469_12725; 3-oxoacyl-[acyl-carrier-protein] synthase II: V469_04540, V469_11385.
7) 3-Ketopimeloyl-[acp] methyl ester => 3-Hydroxypimeloyl-[acp] methyl ester. 3-Ketopimeloyl-[acp] methyl ester + NADPH + H+ <=> 3-Hydroxypimeloyl-[acp] methyl ester + NADP+ (R10120, EC 1.1.1.100). Catalysed by 3-oxoacyl-[acyl-carrier protein] reductase: fabG.
8) 3-Hydroxypimeloyl-[acp] methyl ester => Enoylpimeloyl-[acp] methyl ester. 3-Hydroxypimeloyl-[acp] methyl ester <=> Enoylpimeloyl-[acp] methyl ester + H2O (R10121, EC 4.2.1.59). Catalysed by 3-hydroxyacyl-[acyl-carrier-protein] dehydratase: V469_16820.
9) Enoylpimeloyl-[acp] methyl ester => Pimeloyl-[acyl-carrier protein] methyl ester. Reaction R10122. No gene is listed for this step.
10) Pimeloyl-[acyl-carrier protein] methyl ester => Pimeloyl-[acyl-carrier protein]. Pimeloyl-[acyl-carrier protein] methyl ester + H2O <=> Pimeloyl-[acyl-carrier protein] + Methanol (R09725, EC 3.1.1.85). Catalysed by pimeloyl-[acyl-carrier protein] methyl ester esterase: V469_21735.

Pantothenate biosynthesis, valine/L-aspartate => pantothenate (module M00119, partly present):
1) L-Valine <=> 3-Methyl-2-oxobutanoic acid. L-Valine + 2-Oxoglutarate <=> 3-Methyl-2-oxobutanoic acid + L-Glutamate (R01214, EC 2.6.1.42). Catalysed by branched-chain amino acid aminotransferase: V469_00610.
2) 3-Methyl-2-oxobutanoic acid => 2-Dehydropantoate. 5,10-Methylenetetrahydrofolate + 3-Methyl-2-oxobutanoic acid + H2O <=> Tetrahydrofolate + 2-Dehydropantoate (R01226, EC 2.1.2.11). Catalysed by 3-methyl-2-oxobutanoate hydroxymethyltransferase: panB (V469_03805).
3) 2-Dehydropantoate => (R)-Pantoate. (R)-Pantoate + NADP+ <=> 2-Dehydropantoate + NADPH + H+ (R02472, EC 1.1.1.169). Catalysed by 2-dehydropantoate 2-reductase: V469_17115.
4) New starting compound: L-Aspartate => beta-Alanine. Reaction R00489. No gene is listed for this step.
5) (R)-Pantoate + beta-Alanine => Pantothenate. ATP + (R)-Pantoate + beta-Alanine <=> AMP + Diphosphate + Pantothenate (R02473, EC 6.3.2.1). Catalysed by pantoate--beta-alanine ligase: panC (V469_03800).

Further reactions:
  Cob(II)yrinate a,c diamide => Adenosyl cobyrinate a,c diamide. 2 ATP + 2 Cob(II)yrinate a,c diamide + [Reduced NADPH---hemoprotein reductase] <=> 2 Triphosphate + 2 Adenosyl cobyrinate a,c diamide + [Oxidized NADPH---hemoprotein reductase] (R12184, EC 2.5.1.17). Catalysed by cob(I)alamin adenosyltransferase: V469_00680, V469_13240.
  Adenosyl cobyrinate hexaamide => Adenosyl cobinamide. ATP + Adenosyl cobyrinate hexaamide + (R)-1-Aminopropan-2-ol <=> ADP + Orthophosphate + Adenosyl cobinamide (R07302, EC 6.3.1.10). Catalysed by adenosylcobinamide-phosphate synthase: V469_13780.
  Adenosyl cobyrinate hexaamide => Adenosyl cobinamide phosphate. Adenosyl cobyrinate hexaamide + D-1-Aminopropan-2-ol O-phosphate + ATP <=> Adenosyl cobinamide phosphate + ADP + Orthophosphate (R06529, EC 6.3.1.10). Catalysed by adenosylcobinamide-phosphate synthase: V469_13780.
  Coproporphyrin III => Fe-coproporphyrin III. Fe-coproporphyrin III + 2 H+ <=> Coproporphyrin III + Fe2+ (R11329, EC 4.99.1.9). Catalysed by protoporphyrin/coproporphyrin ferrochelatase: V469_09440.
  D-Fructose 6-phosphate => D-Mannose 6-phosphate. D-Mannose 6-phosphate <=> D-Fructose 6-phosphate (R00772, EC 5.3.1.8). Catalysed by mannose-6-phosphate isomerase: V469_15515.
  D-Glucose 1-phosphate => UDP-glucose. UTP + D-Glucose 1-phosphate <=> Diphosphate + UDP-glucose (R00289, EC 2.7.7.9). Catalysed by UTP--glucose-1-phosphate uridylyltransferase: V469_03995.
  UDP-glucose => UDP-glucuronate. UDP-glucose + H2O + 2 NAD+ <=> UDP-glucuronate + 2 NADH + 2 H+ (R00286, EC 1.1.1.22). Catalysed by UDPglucose 6-dehydrogenase: V469_17825.
  Thiamin monophosphate => Thiamine. Thiamin monophosphate + H2O <=> Thiamine + Orthophosphate (R02135, EC 3.1.3.1). Catalysed by alkaline phosphatase: V469_07540, V469_07545.
  8-Amino-7-(carboxyamino)nonanoate => Dethiobiotin. 8-Amino-7-(carboxyamino)nonanoate + ATP <=> Dethiobiotin + ADP + Orthophosphate (R12934, EC 6.3.3.3). Catalysed by dethiobiotin synthetase: bioD.
  Dihydrolipoylprotein => Enzyme N6-(dihydrolipoyl)lysine. Dihydrolipoylprotein + Lipoyl-carrier protein E2 <=> Glycine cleavage system H + Enzyme N6-(dihydrolipoyl)lysine (R12432, EC 2.3.1.204). Catalysed by lipoyl-[GcvH]:protein N-lipoyltransferase: V469_16410.
  Chorismate => 4-Amino-4-deoxychorismate. Chorismate + L-Glutamine <=> 4-Amino-4-deoxychorismate + L-Glutamate (R01716, EC 2.6.1.85). Catalysed by para-aminobenzoate synthetase component II: V469_05550; para-aminobenzoate synthetase component I: pabB (V469_12305).
  4-Amino-4-deoxychorismate => 4-Aminobenzoate. 4-Amino-4-deoxychorismate <=> 4-Aminobenzoate + Pyruvate (R05553, EC 4.1.3.38). Catalysed by 4-amino-4-deoxychorismate lyase: V469_11390.
  Heme => Heme O. Heme + H2O + trans,trans-Farnesyl diphosphate <=> Heme O + Diphosphate (R07411, EC 2.5.1.141). Catalysed by heme o synthase: V469_06830.
  GTP => 7,8-Dihydroneopterin 3'-triphosphate. GTP + H2O <=> 7,8-Dihydroneopterin 3'-triphosphate + Formate (R00424, EC 3.5.4.16). Catalysed by GTP cyclohydrolase IA: folE.
  4-Methyl-5-(2-phosphooxyethyl)thiazole + 4-Amino-5-hydroxymethyl-2-methylpyrimidine diphosphate => Thiamin monophosphate. 4-Amino-5-hydroxymethyl-2-methylpyrimidine diphosphate + 4-Methyl-5-(2-phosphooxyethyl)thiazole <=> Diphosphate + Thiamin monophosphate (R03223, EC 2.5.1.3). Catalysed by hydroxymethylpyrimidine kinase / phosphomethylpyrimidine kinase / thiamine-phosphate diphosphorylase: V469_20905.
  NAD+ => NADP+. ATP + NAD+ <=> ADP + NADP+ (R00104, EC 2.7.1.23). Catalysed by NAD+ kinase: ppnK (V469_06615).
  6-Hydroxymethyl-7,8-dihydropterin diphosphate => N-[(7,8-Dihydropterin-6-yl)methyl]-4-(beta-D-ribofuranosyl)aniline 5'-phosphate. 6-Hydroxymethyl-7,8-dihydropterin diphosphate + 4-(beta-D-Ribofuranosyl)aniline 5'-phosphate <=> N-[(7,8-Dihydropterin-6-yl)methyl]-4-(beta-D-ribofuranosyl)aniline 5'-phosphate + Diphosphate (R10339, EC 2.5.1.105). Catalysed by 7,8-dihydropterin-6-yl-methyl-4-(beta-D-ribofuranosyl)aminobenzene 5'-phosphate synthase: V469_01095.
  Dihydrofolate <=> Folate. Dihydrofolate + NAD+ <=> Folate + NADH + H+ (R02235, EC 1.5.1.3). Catalysed by dihydrofolate reductase: V469_04570.
  Folate => Tetrahydrofolate. Tetrahydrofolate + 2 NAD+ <=> Folate + 2 NADH + 2 H+ (R00937, EC 1.5.1.3). Catalysed by dihydrofolate reductase: V469_04570.
  Tetrahydrofolate <=> THF-L-glutamate. ATP + Tetrahydrofolate + L-Glutamate <=> ADP + Orthophosphate + THF-L-glutamate (R00942, EC 6.3.2.17). Catalysed by dihydrofolate synthase / folylpolyglutamate synthase: V469_08400.
  Folate => Tetrahydrofolate. Tetrahydrofolate + 2 NADP+ <=> Folate + 2 NADPH + 2 H+ (R00940, EC 1.5.1.3). Catalysed by dihydrofolate reductase: V469_04570.
  Dihydrofolate <=> Folate. Dihydrofolate + NADP+ <=> Folate + NADPH + H+ (R02236, EC 1.5.1.3). Catalysed by dihydrofolate reductase: V469_04570.
  UDP-glucuronate <=> UDP-D-galacturonate (R01385, EC 5.1.3.6). Catalysed by UDP-glucuronate 4-epimerase: V469_17980.
  4-Amino-5-hydroxymethyl-2-methylpyrimidine => 4-Amino-2-methyl-5-(phosphooxymethyl)pyrimidine. ATP + 4-Amino-5-hydroxymethyl-2-methylpyrimidine <=> ADP + 4-Amino-2-methyl-5-(phosphooxymethyl)pyrimidine (R03471, EC 2.7.1.49). Catalysed by hydroxymethylpyrimidine kinase / phosphomethylpyrimidine kinase / thiamine-phosphate diphosphorylase: V469_20905.
  Enzyme N6-(dihydrolipoyl)lysine <=> Enzyme N6-(lipoyl)lysine. Enzyme N6-(dihydrolipoyl)lysine + NAD+ <=> Enzyme N6-(lipoyl)lysine + NADH + H+ (R07618, EC 1.8.1.4). Catalysed by dihydrolipoyl dehydrogenase: V469_02150.
  Pyridoxal <=> Pyridoxal phosphate. ATP + Pyridoxal <=> ADP + Pyridoxal phosphate (R00174, EC 2.7.1.35). Catalysed by pyridoxine kinase: V469_12195, V469_16775.
  L-Methionine => S-Adenosyl-L-methionine. Orthophosphate + Diphosphate + S-Adenosyl-L-methionine <=> ATP + L-Methionine + H2O (R00177, EC 2.5.1.6). Catalysed by S-adenosylmethionine synthetase: V469_05830.
  Nicotinamide => Nicotinate. Nicotinamide + H2O <=> Nicotinate + Ammonia (R01268, EC 3.5.1.19). Catalysed by nicotinamidase/pyrazinamidase: V469_00570.
  Nicotinate => Nicotinate D-ribonucleotide. Nicotinate D-ribonucleotide + Diphosphate + ADP + Orthophosphate <=> Nicotinate + 5-Phospho-alpha-D-ribose 1-diphosphate + ATP + H2O + H+ (R01724, EC 6.3.4.21). Catalysed by nicotinate phosphoribosyltransferase: V469_00565.
  Cob(I)alamin => Cobamide coenzyme. ATP + Cob(I)alamin <=> Triphosphate + Cobamide coenzyme (R01492, EC 2.5.1.17). Catalysed by cob(I)alamin adenosyltransferase: V469_00680, V469_13240.
  Pyridoxine <=> Pyridoxine phosphate. ATP + Pyridoxine <=> ADP + Pyridoxine phosphate (R01909, EC 2.7.1.35). Catalysed by pyridoxine kinase: V469_12195, V469_16775.
  3-(4-Hydroxyphenyl)pyruvate => Homogentisate. 3-(4-Hydroxyphenyl)pyruvate + Oxygen <=> Homogentisate + CO2 (R02521, EC 1.13.11.27). Catalysed by 4-hydroxyphenylpyruvate dioxygenase: V469_08480.
  L-Cysteine => [Enzyme]-S-sulfanylcysteine. [Enzyme]-cysteine + L-Cysteine <=> [Enzyme]-S-sulfanylcysteine + L-Alanine (R07460, EC 2.8.1.7). Catalysed by cysteine desulfurase: V469_13590.
  Octanoic acid => [Lipoyl-carrier protein E2]-N6-octanoyl-L-lysine. ATP + Octanoic acid + Lipoyl-carrier protein E2 <=> [Lipoyl-carrier protein E2]-N6-octanoyl-L-lysine + AMP + Diphosphate (R12429, EC 6.3.1.20). Catalysed by lipoate---protein ligase: lplA (V469_06705).
  7,8-Dihydrobiopterin => Tetrahydrobiopterin. Tetrahydrobiopterin + NADP+ <=> 7,8-Dihydrobiopterin + NADPH + H+ (R11765, EC 1.5.1.3). Catalysed by dihydrofolate reductase: V469_04570.
  THF-polyglutamate <=> THF-polyglutamate. ATP + THF-polyglutamate(n) + L-Glutamate <=> ADP + Orthophosphate + THF-polyglutamate(n+1) (R04241, EC 6.3.2.17). Catalysed by dihydrofolate synthase / folylpolyglutamate synthase: V469_08400.

Other genes on the map:
  V469_13610: lipid carrier protein [K24843]

Modules complete in this genome:
  Riboflavin biosynthesis, plants and bacteria, GTP => riboflavin/FMN/FAD (M00125)
  Tetrahydrofolate biosynthesis, GTP => THF (M00126)
  Thiamine biosynthesis, prokaryotes, AIR (+ DXP/tyrosine) => TMP/TPP (M00127)
  Adenine ribonucleotide biosynthesis, IMP => ADP,ATP (M00049)
  De novo pyrimidine biosynthesis, glutamine (+ PRPP) => UMP (M00051)
  Pyrimidine ribonucleotide biosynthesis, UMP => UDP/UTP,CDP/CTP (M00052)
  C1-unit interconversion, prokaryotes (M00140)
  NAD biosynthesis, aspartate => quinolinate => NAD (M00115)
  Menaquinone biosynthesis, chorismate (+ polyprenyl-PP) => menaquinol (M00116)
  Ubiquinone biosynthesis, prokaryotes, chorismate (+ polyprenyl-PP) => ubiquinol (M00117)
  Glutathione biosynthesis, glutamate => glutathione (M00118)
  Coenzyme A biosynthesis, pantothenate => CoA (M00120)
  Heme biosynthesis, plants and bacteria, glutamate => heme (M00121)
  Biotin biosynthesis, pimeloyl-ACP/CoA => biotin (M00123)
  Pyridoxal phosphate biosynthesis, erythrose-4P => pyridoxal-P (M00124)
  Siroheme biosynthesis, glutamyl-tRNA => siroheme (M00846)
  Lipoic acid biosynthesis, plants and bacteria, octanoyl-ACP => dihydrolipoyl-E2/H (M00881)
  Molybdenum cofactor biosynthesis, GTP => molybdenum cofactor (M00880)
  Ubiquinone biosynthesis, O2-independent, prokaryotes, chorismate (+ polyprenyl-PP) => ubiquinol (M00989)
